# Cardiolipin Biosynthesis CL(a-13:0/18:2(9Z,11Z)/i-16:0/a-21:0) (SMP0043505, PW044409)

Organism: Homo sapiens
Category: Metabolite Pathway / Disease

## Description
Cardiolipin (CL) is an important component of the inner mitochondrial membrane where it constitutes about 20% of the total lipid composition. It is essential for the optimal function of numerous enzymes that are involved in mitochondrial energy metabolism. (Wikipedia) Cardiolipin biosynthesis occurs mainly in the mitochondria, but there also exists an alternative synthesis route for CDP-diacylglycerol that takes place in the endoplasmic reticulum. This second route may supplement this pathway. All membrane-localized enzymes are coloured dark green in the image. First, dihydroxyacetone phosphate (or glycerone phosphate) from glycolysis is used by the cytosolic enzyme glycerol-3-phosphate dehydrogenase [NAD(+)] to synthesize sn-glycerol 3-phosphate. Second, the mitochondrial outer membrane enzyme glycerol-3-phosphate acyltransferase esterifies an acyl-group to the sn-1 position of sn-glycerol 3-phosphate to form 1-acyl-sn-glycerol 3-phosphate (lysophosphatidic acid or LPA). Third, the enzyme 1-acyl-sn-glycerol-3-phosphate acyltransferase converts LPA into phosphatidic acid (PA or 1,2-diacyl-sn-glycerol 3-phosphate) by esterifying an acyl-group to the sn-2 position of the glycerol backbone. PA is then transferred to the inner mitochondrial membrane to continue cardiolipin synthesis. Fourth, magnesium-dependent phosphatidate cytidylyltransferase catalyzes the conversion of PA into CDP-diacylglycerol. Fifth, CDP-diacylglycerol--glycerol-3-phosphate 3-phosphatidyltransferase synthesizes phosphatidylglycerophosphate (PGP). Sixth, phosphatidylglycerophosphatase and protein-tyrosine phosphatase dephosphorylates PGP to form phosphatidylglycerol (PG). Last, cardiolipin synthase catalyzes the synthesis of cardiolipin by transferring a phosphatidyl group from a second CDP-diacylglycerol to PG. It requires a divalent metal cation cofactor. Newly synthesized cardiolipins undergo remodeling, a process carried out by the enzyme tafazzin. A mutated tafazzin gene disrupts this post-synthetic remodeling and causes Barth syndrome (BTHS), an X-linked human disease (PMID: 16973164). BTHS patients seem to lack acyl specificity and consequently, many potential cardiolipin species can exist (PMID: 16226238).

## Steps
1. NADH + Dihydroxyacetone phosphate + Hydrogen Ion => NAD + Glycerol 3-phosphate; enzyme: Glycerol-3-phosphate dehydrogenase [NAD(+)], cytoplasmic (GPD1)
2. Anteisotridecanoyl-CoA + Glycerol 3-phosphate => Coenzyme A + LPA(a-13:0/0:0); enzyme: Glycerol-3-phosphate acyltransferase 1, mitochondrial (GPAM)
3. LPA(a-13:0/0:0) + (9Z,11Z)-Octadecadienoyl-CoA => Coenzyme A + PA(a-13:0/18:2(9Z,11Z)); enzyme: 1-acyl-sn-glycerol-3-phosphate acyltransferase epsilon (AGPAT5)
4. Cytidine triphosphate + PA(a-13:0/18:2(9Z,11Z)) => CDP-DG(a-13:0/18:2(9Z,11Z)) + Pyrophosphate; enzyme: Phosphatidate cytidylyltransferase 2 (CDS2); EC 2.7.7.41
5. CDP-DG(a-13:0/18:2(9Z,11Z)) + Glycerol 3-phosphate => Cytidine monophosphate + PGP(a-13:0/18:2(9Z,11Z)); enzyme: CDP-diacylglycerol--glycerol-3-phosphate 3-phosphatidyltransferase, mitochondrial (PGS1); EC 2.7.8.5
6. Water + PGP(a-13:0/18:2(9Z,11Z)) => PG(a-13:0/18:2(9Z,11Z)) + Phosphate; enzyme: Phosphatidylglycerophosphatase and protein-tyrosine phosphatase 1 (PTPMT1)
7. PG(a-13:0/18:2(9Z,11Z)) + CDP-DG(i-16:0/a-21:0) => Cytidine monophosphate + CL(a-13:0/18:2(9Z,11Z)/i-16:0/a-21:0); enzyme: Cardiolipin synthase (CRLS1)

## Linked pathways
Glycolysis via Dihydroxyacetone phosphate

## Proteins
Phosphatidate cytidylyltransferase 2 (CDS2, O95674); Cardiolipin synthase (CRLS1, Q9UJA2); CDP-diacylglycerol--glycerol-3-phosphate 3-phosphatidyltransferase, mitochondrial (PGS1, Q32NB8); Glycerol-3-phosphate acyltransferase 1, mitochondrial (GPAM, Q9HCL2); Glycerol-3-phosphate dehydrogenase [NAD(+)], cytoplasmic (GPD1, P21695); Phosphatidylglycerophosphatase and protein-tyrosine phosphatase 1 (PTPMT1, Q8WUK0); 1-acyl-sn-glycerol-3-phosphate acyltransferase epsilon (AGPAT5, Q9NUQ2)

## Metabolites
(9Z,11Z)-Octadecadienoyl-CoA; Anteisotridecanoyl-CoA; CDP-DG(a-13:0/18:2(9Z,11Z)); CDP-DG(i-16:0/a-21:0); CL(a-13:0/18:2(9Z,11Z)/i-16:0/a-21:0); Coenzyme A; Cytidine monophosphate; Cytidine triphosphate; Dihydroxyacetone phosphate; Glycerol 3-phosphate; Hydrogen Ion; LPA(a-13:0/0:0); NAD; NADH; PA(a-13:0/18:2(9Z,11Z)); PG(a-13:0/18:2(9Z,11Z)); PGP(a-13:0/18:2(9Z,11Z)); Phosphate; Pyrophosphate; Water

## References
PMID 16678169, PMID 21173190, PMID 22409430, PMID 18238778, PMID 16460752, PMID 24549054, PMID 7772607, PMID 14702039, PMID 17974005